modelPP_COL (edkerk/pcSecYeastSpecies): Reactions with no subsystem (part 52 of 117)
Organism: Komagataella phaffii GS115
18080 reactions and 849 genes.

reaction | equation | compartment | EC | gene rule | PMID
MI13456PKn_no_1_fwd_complex_formation | PAS_chr3_0630_folding -> MI13456PKn_no_1_fwd_complex | cytoplasm | - | - | -
PI35BP5P_PP_no_2_fwd_complex_formation | PAS_chr2-1_0178_folding -> PI35BP5P_PP_no_2_fwd_complex | cytoplasm | - | - | -
PIN4Kn_PP_no_1_fwd_complex_formation | PAS_chr1-4_0380_folding -> PIN4Kn_PP_no_1_fwd_complex | cytoplasm | - | - | -
PMI12346PS_no_1_fwd_complex_formation | PAS_chr1-4_0293_folding -> PMI12346PS_no_1_fwd_complex | cytoplasm | - | - | -
PMI1346PS_no_1_fwd_complex_formation | PAS_chr1-4_0293_folding -> PMI1346PS_no_1_fwd_complex | cytoplasm | - | - | -
PYRDC2_no_1_fwd_complex_formation | PAS_chr3_0188_folding -> PYRDC2_no_1_fwd_complex | cytoplasm | - | - | -
THZPSN1_PP_no_1_fwd_complex_formation | PAS_chr3_0648_folding -> THZPSN1_PP_no_1_fwd_complex | cytoplasm | - | - | -
THZPSN2_PP_no_1_fwd_complex_formation | PAS_chr3_0648_folding -> THZPSN2_PP_no_1_fwd_complex | cytoplasm | - | - | -
2DOXG6PP_no_1_fwd_complex_formation | PAS_chr2-1_0016_folding -> 2DOXG6PP_no_1_fwd_complex | cytoplasm | - | - | -
THIORDXp_no_2_fwd_complex_formation | PAS_chr1-4_0659_folding -> THIORDXp_no_2_fwd_complex | cytoplasm | - | - | -
THIORDXp_no_2_rvs_complex_formation | PAS_chr1-4_0659_folding -> THIORDXp_no_2_rvs_complex | cytoplasm | - | - | -
3SALACBOXL_no_1_fwd_complex_formation | PAS_chr3_0965_folding -> 3SALACBOXL_no_1_fwd_complex | cytoplasm | - | - | -
3SALACBOXL_no_2_fwd_complex_formation | PAS_chr2-1_0343_folding -> 3SALACBOXL_no_2_fwd_complex | cytoplasm | - | - | -
3SALATAi_no_2_fwd_complex_formation | PAS_chr4_0974_folding -> 3SALATAi_no_2_fwd_complex | cytoplasm | - | - | -
AASAD3_no_1_fwd_complex_formation | PAS_chr1-4_0153_folding -> AASAD3_no_1_fwd_complex | cytoplasm | - | - | -
ACACT2rx_no_1_fwd_complex_formation | PAS_chr2-2_0267_folding -> ACACT2rx_no_1_fwd_complex | cytoplasm | - | - | -
ACACT3rx_no_2_fwd_complex_formation | PAS_chr1-3_0016_folding -> ACACT3rx_no_2_fwd_complex | cytoplasm | - | - | -
ACOAH_no_1_fwd_complex_formation | PAS_chr3_0253_folding -> ACOAH_no_1_fwd_complex | cytoplasm | - | - | -
AHSERL2_no_1_fwd_complex_formation | PAS_chr4_0330_folding -> AHSERL2_no_1_fwd_complex | cytoplasm | - | - | -
ALDD2x_no_1_fwd_complex_formation | PAS_chr2-1_0453_folding -> ALDD2x_no_1_fwd_complex | cytoplasm | - | - | -
ALKP_no_1_fwd_complex_formation | PAS_chr2-2_0034_folding -> ALKP_no_1_fwd_complex | cytoplasm | - | - | -
AMPTASECG_no_1_fwd_complex_formation | PAS_chr3_0388_folding -> AMPTASECG_no_1_fwd_complex | cytoplasm | - | - | -
AMPTASECG_no_2_fwd_complex_formation | PAS_chr2-1_0667_folding -> AMPTASECG_no_2_fwd_complex | cytoplasm | - | - | -
AMPTASECG_no_3_fwd_complex_formation | PAS_chr2-2_0159_folding -> AMPTASECG_no_3_fwd_complex | cytoplasm | - | - | -
AMPTASECG_no_6_fwd_complex_formation | PAS_chr2-1_0652_folding -> AMPTASECG_no_6_fwd_complex | cytoplasm | - | - | -
APAT2r_no_1_fwd_complex_formation | PAS_chr2-1_0107_folding -> APAT2r_no_1_fwd_complex | cytoplasm | - | - | -
APAT2r_no_2_fwd_complex_formation | PAS_chr4_0677_folding -> APAT2r_no_2_fwd_complex | cytoplasm | - | - | -
APRAUR_no_1_fwd_complex_formation | PAS_chr3_0156_folding -> APRAUR_no_1_fwd_complex | cytoplasm | - | - | -
ASPO1_no_1_fwd_complex_formation | PAS_chr3_0406_folding -> ASPO1_no_1_fwd_complex | cytoplasm | - | - | -
ASPO6_no_1_fwd_complex_formation | PAS_chr3_0406_folding -> ASPO6_no_1_fwd_complex | cytoplasm | - | - | -
BPNT2_no_1_fwd_complex_formation | PAS_chr2-1_0547_folding -> BPNT2_no_1_fwd_complex | cytoplasm | - | - | -
CYSO_no_1_fwd_complex_formation | PAS_chr2-2_0322_folding -> CYSO_no_1_fwd_complex | cytoplasm | - | - | -
CYTDK1_no_1_fwd_complex_formation | PAS_chr2-1_0770_folding -> CYTDK1_no_1_fwd_complex | cytoplasm | - | - | -
DALAOX_no_1_fwd_complex_formation | PAS_chr3_0406_folding -> DALAOX_no_1_fwd_complex | cytoplasm | - | - | -
DHPPDA2_no_1_fwd_complex_formation | PAS_chr1-3_0239_folding -> DHPPDA2_no_1_fwd_complex | cytoplasm | - | - | -
DHPS_no_1_fwd_complex_formation | PAS_chr2-2_0302_folding -> DHPS_no_1_fwd_complex | cytoplasm | - | - | -
ECOAH1x_no_2_fwd_complex_formation | PAS_chr4_0338_folding -> ECOAH1x_no_2_fwd_complex | cytoplasm | - | - | -
ECOAH2p_no_2_fwd_complex_formation | PAS_chr4_0338_folding -> ECOAH2p_no_2_fwd_complex | cytoplasm | - | - | -
ECOAH3x_no_2_fwd_complex_formation | PAS_chr4_0338_folding -> ECOAH3x_no_2_fwd_complex | cytoplasm | - | - | -
FACOAL180_no_1_fwd_complex_formation | PAS_chr2-1_0785_folding -> FACOAL180_no_1_fwd_complex | cytoplasm | - | - | -
FACOAL180_no_2_fwd_complex_formation | PAS_chr4_0352_folding -> FACOAL180_no_2_fwd_complex | cytoplasm | - | - | -
FACOAL183_no_1_fwd_complex_formation | PAS_chr2-1_0785_folding -> FACOAL183_no_1_fwd_complex | cytoplasm | - | - | -
FACOAL183_no_2_fwd_complex_formation | PAS_chr4_0352_folding -> FACOAL183_no_2_fwd_complex | cytoplasm | - | - | -
FALDH2_no_1_fwd_complex_formation | PAS_chr3_1028_folding -> FALDH2_no_1_fwd_complex | cytoplasm | - | - | -
FALGTHLs_no_1_fwd_complex_formation | PAS_chr2-1_0313_folding -> FALGTHLs_no_1_fwd_complex | cytoplasm | - | - | -
FOLD3_no_1_fwd_complex_formation | PAS_chr2-2_0302_folding -> FOLD3_no_1_fwd_complex | cytoplasm | - | - | -
GLUSy_no_1_fwd_complex_formation | PAS_chr3_1024_folding -> GLUSy_no_1_fwd_complex | cytoplasm | - | - | -
GLYTRSm_no_1_fwd_complex_formation | PAS_chr3_0376_folding -> GLYTRSm_no_1_fwd_complex | cytoplasm | - | - | -
GNK_no_1_fwd_complex_formation | PAS_chr1-4_0669_folding -> GNK_no_1_fwd_complex | cytoplasm | - | - | -
GUACYC_no_1_fwd_complex_formation | PAS_chr4_0356_folding -> GUACYC_no_1_fwd_complex | cytoplasm | - | - | -
HACD1x_no_2_fwd_complex_formation | PAS_chr4_0988_folding -> HACD1x_no_2_fwd_complex | cytoplasm | - | - | -
HACD2x_no_2_fwd_complex_formation | PAS_chr4_0988_folding -> HACD2x_no_2_fwd_complex | cytoplasm | - | - | -
HACD3x_no_2_fwd_complex_formation | PAS_chr4_0988_folding -> HACD3x_no_2_fwd_complex | cytoplasm | - | - | -
HACDp20_no_2_fwd_complex_formation | PAS_chr4_0988_folding -> HACDp20_no_2_fwd_complex | cytoplasm | - | - | -
HACDp22_no_2_fwd_complex_formation | PAS_chr4_0988_folding -> HACDp22_no_2_fwd_complex | cytoplasm | - | - | -
HACDp24_no_2_fwd_complex_formation | PAS_chr4_0988_folding -> HACDp24_no_2_fwd_complex | cytoplasm | - | - | -
HXAND_no_1_fwd_complex_formation | PAS_chr2-2_0112_folding -> HXAND_no_1_fwd_complex | cytoplasm | - | - | -
LFORKYNHYD_no_1_fwd_complex_formation | PAS_chr3_1194_folding -> LFORKYNHYD_no_1_fwd_complex | cytoplasm | - | - | -
LTA4H_no_1_fwd_complex_formation | PAS_chr2-1_0487_folding -> LTA4H_no_1_fwd_complex | cytoplasm | - | - | -
MAN1PT2_no_1_fwd_complex_formation | PAS_chr2-1_0093_folding -> MAN1PT2_no_1_fwd_complex | cytoplasm | - | - | -
MAN1PT2_no_1_rvs_complex_formation | PAS_chr2-1_0093_folding -> MAN1PT2_no_1_rvs_complex | cytoplasm | - | - | -
MAN1PT2_no_2_fwd_complex_formation | PAS_chr3_0870_folding -> MAN1PT2_no_2_fwd_complex | cytoplasm | - | - | -
MAN1PT2_no_2_rvs_complex_formation | PAS_chr3_0870_folding -> MAN1PT2_no_2_rvs_complex | cytoplasm | - | - | -
MCITD_no_1_fwd_complex_formation | PAS_chr3_0510_folding -> MCITD_no_1_fwd_complex | cytoplasm | - | - | -
MI13PP_no_1_fwd_complex_formation | PAS_chr3_0354_folding -> MI13PP_no_1_fwd_complex | cytoplasm | - | - | -
MI145P6Kc_no_1_fwd_complex_formation | PAS_chr1-4_0293_folding -> MI145P6Kc_no_1_fwd_complex | cytoplasm | - | - | -
MI145PP_no_1_fwd_complex_formation | PAS_chr2-1_0178_folding -> MI145PP_no_1_fwd_complex | cytoplasm | - | - | -
MI145PP_no_2_fwd_complex_formation | PAS_chr2-1_0178_folding -> MI145PP_no_2_fwd_complex | cytoplasm | - | - | -
MI145PP_no_3_fwd_complex_formation | PAS_chr2-1_0424_folding -> MI145PP_no_3_fwd_complex | cytoplasm | - | - | -
MI145PP_no_4_fwd_complex_formation | PAS_chr3_0281_folding -> MI145PP_no_4_fwd_complex | cytoplasm | - | - | -
MI14PP_no_1_fwd_complex_formation | PAS_chr2-1_0178_folding -> MI14PP_no_1_fwd_complex | cytoplasm | - | - | -
MI14PP_no_1_rvs_complex_formation | PAS_chr2-1_0178_folding -> MI14PP_no_1_rvs_complex | cytoplasm | - | - | -
MI14PP_no_2_fwd_complex_formation | PAS_chr2-1_0178_folding -> MI14PP_no_2_fwd_complex | cytoplasm | - | - | -
MI14PP_no_2_rvs_complex_formation | PAS_chr2-1_0178_folding -> MI14PP_no_2_rvs_complex | cytoplasm | - | - | -
MI14PP_no_3_fwd_complex_formation | PAS_chr2-1_0424_folding -> MI14PP_no_3_fwd_complex | cytoplasm | - | - | -
MI14PP_no_3_rvs_complex_formation | PAS_chr2-1_0424_folding -> MI14PP_no_3_rvs_complex | cytoplasm | - | - | -
MI14PP_no_4_fwd_complex_formation | PAS_chr3_0281_folding -> MI14PP_no_4_fwd_complex | cytoplasm | - | - | -
MI14PP_no_4_rvs_complex_formation | PAS_chr3_0281_folding -> MI14PP_no_4_rvs_complex | cytoplasm | - | - | -
MI3PP_no_1_fwd_complex_formation | PAS_chr4_0730_folding -> MI3PP_no_1_fwd_complex | cytoplasm | - | - | -
MI4PP_no_1_fwd_complex_formation | PAS_chr2-1_0178_folding -> MI4PP_no_1_fwd_complex | cytoplasm | - | - | -
MI4PP_no_1_rvs_complex_formation | PAS_chr2-1_0178_folding -> MI4PP_no_1_rvs_complex | cytoplasm | - | - | -
MI4PP_no_2_fwd_complex_formation | PAS_chr2-1_0178_folding -> MI4PP_no_2_fwd_complex | cytoplasm | - | - | -
MI4PP_no_2_rvs_complex_formation | PAS_chr2-1_0178_folding -> MI4PP_no_2_rvs_complex | cytoplasm | - | - | -
MI4PP_no_3_fwd_complex_formation | PAS_chr2-1_0424_folding -> MI4PP_no_3_fwd_complex | cytoplasm | - | - | -
MI4PP_no_3_rvs_complex_formation | PAS_chr2-1_0424_folding -> MI4PP_no_3_rvs_complex | cytoplasm | - | - | -
MMTSAO_no_1_fwd_complex_formation | PAS_chr4_0470_folding -> MMTSAO_no_1_fwd_complex | cytoplasm | - | - | -
NICRNS_no_1_fwd_complex_formation | PAS_chr4_0912_folding -> NICRNS_no_1_fwd_complex | cytoplasm | - | - | -
NODOx_no_1_fwd_complex_formation | PAS_chr1-4_0188_folding -> NODOx_no_1_fwd_complex | cytoplasm | - | - | -
NODOx_no_1_rvs_complex_formation | PAS_chr1-4_0188_folding -> NODOx_no_1_rvs_complex | cytoplasm | - | - | -
NTP1_no_1_fwd_complex_formation | PAS_chr3_0342_folding -> NTP1_no_1_fwd_complex | cytoplasm | - | - | -
NTP1_no_2_fwd_complex_formation | PAS_chr1-3_0195_folding -> NTP1_no_2_fwd_complex | cytoplasm | - | - | -
NTP1_no_8_fwd_complex_formation | PAS_chr1-1_0299_folding -> NTP1_no_8_fwd_complex | cytoplasm | - | - | -
NTP1_no_11_fwd_complex_formation | PAS_chr1-4_0519_folding -> NTP1_no_11_fwd_complex | cytoplasm | - | - | -
NTP1_no_12_fwd_complex_formation | PAS_chr2-1_0011_folding -> NTP1_no_12_fwd_complex | cytoplasm | - | - | -
NTP1_no_16_fwd_complex_formation | PAS_chr2-1_0710_folding -> NTP1_no_16_fwd_complex | cytoplasm | - | - | -
NTP1_no_18_fwd_complex_formation | PAS_chr3_0342_folding -> NTP1_no_18_fwd_complex | cytoplasm | - | - | -
NTP1_no_19_fwd_complex_formation | PAS_chr3_0731_folding -> NTP1_no_19_fwd_complex | cytoplasm | - | - | -
NTP1_no_20_fwd_complex_formation | PAS_chr3_0881_folding -> NTP1_no_20_fwd_complex | cytoplasm | - | - | -
NTP1_no_21_fwd_complex_formation | PAS_chr3_0918_folding -> NTP1_no_21_fwd_complex | cytoplasm | - | - | -
NTP1_no_22_fwd_complex_formation | PAS_chr3_1006_folding -> NTP1_no_22_fwd_complex | cytoplasm | - | - | -
NTP1_no_23_fwd_complex_formation | PAS_chr3_1091_folding -> NTP1_no_23_fwd_complex | cytoplasm | - | - | -
NTP1_no_24_fwd_complex_formation | PAS_chr4_0736_folding + PAS_chr4_0731_folding + PAS_chr4_0226_folding + PAS_chr4_0300_folding + PAS_chr4_0387_folding -> NTP1_no_24_fwd_complex | cytoplasm | - | - | -
NTP1er_no_2_fwd_complex_formation | PAS_chr3_0230_folding -> NTP1er_no_2_fwd_complex | cytoplasm | - | - | -
NTP3v_no_1_fwd_complex_formation | PAS_chr1-4_0644_folding -> NTP3v_no_1_fwd_complex | cytoplasm | - | - | -
NTPP1_no_1_fwd_complex_formation | PAS_chr3_1255_folding -> NTPP1_no_1_fwd_complex | cytoplasm | - | - | -
OPAHir_no_1_fwd_complex_formation | PAS_chr2-2_0423_folding -> OPAHir_no_1_fwd_complex | cytoplasm | - | - | -
PIPLC_no_1_fwd_complex_formation | PAS_chr4_0907_folding -> PIPLC_no_1_fwd_complex | cytoplasm | - | - | -
PPNCL3_no_1_fwd_complex_formation | PAS_chr2-2_0204_folding -> PPNCL3_no_1_fwd_complex | cytoplasm | - | - | -
SBTPD_no_1_fwd_complex_formation | PAS_chr1-1_0490_folding -> SBTPD_no_1_fwd_complex | cytoplasm | - | - | -
SBTPD_no_1_rvs_complex_formation | PAS_chr1-1_0490_folding -> SBTPD_no_1_rvs_complex | cytoplasm | - | - | -
SPODM_no_1_fwd_complex_formation | PAS_chr4_0786_folding -> SPODM_no_1_fwd_complex | cytoplasm | - | - | -
TRPS2_no_1_fwd_complex_formation | PAS_chr3_0634_folding -> TRPS2_no_1_fwd_complex | cytoplasm | - | - | -
TRPS2_no_2_fwd_complex_formation | PAS_chr2-1_0679_folding -> TRPS2_no_2_fwd_complex | cytoplasm | - | - | -
TRPS3r_no_1_fwd_complex_formation | PAS_chr3_0634_folding -> TRPS3r_no_1_fwd_complex | cytoplasm | - | - | -
TRPS3r_no_1_rvs_complex_formation | PAS_chr3_0634_folding -> TRPS3r_no_1_rvs_complex | cytoplasm | - | - | -
TRPS3r_no_2_fwd_complex_formation | PAS_chr2-1_0679_folding -> TRPS3r_no_2_fwd_complex | cytoplasm | - | - | -
TRPS3r_no_2_rvs_complex_formation | PAS_chr2-1_0679_folding -> TRPS3r_no_2_rvs_complex | cytoplasm | - | - | -
VPAMT_no_1_fwd_complex_formation | PAS_chr1-4_0579_folding -> VPAMT_no_1_fwd_complex | cytoplasm | - | - | -
VPAMT_no_1_rvs_complex_formation | PAS_chr1-4_0579_folding -> VPAMT_no_1_rvs_complex | cytoplasm | - | - | -
XAND_no_1_fwd_complex_formation | PAS_chr2-2_0112_folding -> XAND_no_1_fwd_complex | cytoplasm | - | - | -
XAO2_no_1_fwd_complex_formation | PAS_chr2-2_0112_folding -> XAO2_no_1_fwd_complex | cytoplasm | - | - | -
ABTDG_no_1_fwd_complex_formation | PAS_chr2-1_0775_folding -> ABTDG_no_1_fwd_complex | cytoplasm | - | - | -
GLNFRDOX_no_1_fwd_complex_formation | PAS_chr3_1024_folding -> GLNFRDOX_no_1_fwd_complex | cytoplasm | - | - | -
ICLx_no_1_fwd_complex_formation | PAS_chr1-4_0338_folding -> ICLx_no_1_fwd_complex | cytoplasm | - | - | -
CYSTH2SS_no_1_fwd_complex_formation | PAS_chr2-2_0137_folding -> CYSTH2SS_no_1_fwd_complex | cytoplasm | - | - | -
FOLR_no_1_fwd_complex_formation | PAS_chr1-4_0697_folding -> FOLR_no_1_fwd_complex | cytoplasm | - | - | -
E3MMALOR_no_1_fwd_complex_formation | PAS_chr3_0039_folding -> E3MMALOR_no_1_fwd_complex | cytoplasm | - | - | -
HISTD_no_1_fwd_complex_formation | PAS_chr1-4_0160_folding -> HISTD_no_1_fwd_complex | cytoplasm | - | - | -
PCH_no_1_fwd_complex_formation | PAS_chr4_0700_folding -> PCH_no_1_fwd_complex | cytoplasm | - | - | -
PGH_no_1_fwd_complex_formation | PAS_chr4_0700_folding -> PGH_no_1_fwd_complex | cytoplasm | - | - | -
PETH_no_1_fwd_complex_formation | PAS_chr3_0646_folding -> PETH_no_1_fwd_complex | cytoplasm | - | - | -
PEH_no_1_fwd_complex_formation | PAS_chr4_0700_folding -> PEH_no_1_fwd_complex | cytoplasm | - | - | -
FOLR2m_no_1_fwd_complex_formation | PAS_chr1-4_0697_folding -> FOLR2m_no_1_fwd_complex | cytoplasm | - | - | -
FOLR2m_no_1_rvs_complex_formation | PAS_chr1-4_0697_folding -> FOLR2m_no_1_rvs_complex | cytoplasm | - | - | -
NARGNHOX_no_1_fwd_complex_formation | PAS_chr3_0366_folding -> NARGNHOX_no_1_fwd_complex | cytoplasm | - | - | -
ECOAH9p_no_1_fwd_complex_formation | PAS_chr4_0338_folding -> ECOAH9p_no_1_fwd_complex | cytoplasm | - | - | -
ECOAH10p_no_1_fwd_complex_formation | PAS_chr4_0338_folding -> ECOAH10p_no_1_fwd_complex | cytoplasm | - | - | -
ECOAH12p_no_1_fwd_complex_formation | PAS_chr4_0338_folding -> ECOAH12p_no_1_fwd_complex | cytoplasm | - | - | -
SBTK6_no_1_fwd_complex_formation | PAS_chr3_1192_folding -> SBTK6_no_1_fwd_complex | cytoplasm | - | - | -
SBTK6_no_2_fwd_complex_formation | PAS_chr4_0624_folding -> SBTK6_no_2_fwd_complex | cytoplasm | - | - | -
SBTK6_no_3_fwd_complex_formation | PAS_chr1-4_0447_folding -> SBTK6_no_3_fwd_complex | cytoplasm | - | - | -
SBTK6_no_4_fwd_complex_formation | PAS_chr1-4_0561_folding -> SBTK6_no_4_fwd_complex | cytoplasm | - | - | -
HISTD1_no_1_fwd_complex_formation | PAS_chr1-4_0160_folding -> HISTD1_no_1_fwd_complex | cytoplasm | - | - | -
RNAUUM_no_1_fwd_complex_formation | PAS_chr2-1_0777_folding -> RNAUUM_no_1_fwd_complex | cytoplasm | - | - | -
RNAUUM_no_1_rvs_complex_formation | PAS_chr2-1_0777_folding -> RNAUUM_no_1_rvs_complex | cytoplasm | - | - | -
TRNAPSURI_no_3_fwd_complex_formation | PAS_chr2-1_0067_folding -> TRNAPSURI_no_3_fwd_complex | cytoplasm | - | - | -
TRNAPSURI_no_3_rvs_complex_formation | PAS_chr2-1_0067_folding -> TRNAPSURI_no_3_rvs_complex | cytoplasm | - | - | -
TRNAPSURIm_no_1_fwd_complex_formation | PAS_chr2-1_0777_folding -> TRNAPSURIm_no_1_fwd_complex | cytoplasm | - | - | -
TRNAPSURIm_no_1_rvs_complex_formation | PAS_chr2-1_0777_folding -> TRNAPSURIm_no_1_rvs_complex | cytoplasm | - | - | -
4NPHPP_no_1_fwd_complex_formation | PAS_chr2-2_0034_folding -> 4NPHPP_no_1_fwd_complex | cytoplasm | - | - | -
ARDENDR_no_1_fwd_complex_formation | PAS_chr3_0014_folding -> ARDENDR_no_1_fwd_complex | cytoplasm | - | - | -
ARDENDR_no_2_fwd_complex_formation | PAS_chr3_0446_folding -> ARDENDR_no_2_fwd_complex | cytoplasm | - | - | -
ARDENDR_no_3_fwd_complex_formation | PAS_chr3_0447_folding -> ARDENDR_no_3_fwd_complex | cytoplasm | - | - | -
ARDENDR_no_4_fwd_complex_formation | PAS_chr3_0448_folding -> ARDENDR_no_4_fwd_complex | cytoplasm | - | - | -
ARDENDR_no_5_fwd_complex_formation | PAS_chr3_0449_folding -> ARDENDR_no_5_fwd_complex | cytoplasm | - | - | -
ARDENDR_no_6_fwd_complex_formation | PAS_chr4_0336_folding -> ARDENDR_no_6_fwd_complex | cytoplasm | - | - | -
ARGTRNATR_no_1_fwd_complex_formation | PAS_chr4_0401_folding -> ARGTRNATR_no_1_fwd_complex | cytoplasm | - | - | -
4HTHBDH_no_1_fwd_complex_formation | PAS_chr1-4_0110_folding -> 4HTHBDH_no_1_fwd_complex | cytoplasm | - | - | -
4HTHBDH_no_1_rvs_complex_formation | PAS_chr1-4_0110_folding -> 4HTHBDH_no_1_rvs_complex | cytoplasm | - | - | -
UPPDC2_no_1_fwd_complex_formation | PAS_chr3_0954_folding -> UPPDC2_no_1_fwd_complex | cytoplasm | - | - | -
BTNAPOCL_no_1_fwd_complex_formation | PAS_chr3_0569_folding -> BTNAPOCL_no_1_fwd_complex | cytoplasm | - | - | -
DHDPP_no_1_fwd_complex_formation | PAS_chr4_0818_folding -> DHDPP_no_1_fwd_complex | cytoplasm | - | - | -
DHDPP_no_2_fwd_complex_formation | PAS_chr1-1_0424_folding -> DHDPP_no_2_fwd_complex | cytoplasm | - | - | -
5HIURATEH_no_1_fwd_complex_formation | PAS_chr1-4_0329_folding -> 5HIURATEH_no_1_fwd_complex | cytoplasm | - | - | -
MI3PS_no_1_fwd_complex_formation | PAS_chr2-2_0113_folding -> MI3PS_no_1_fwd_complex | cytoplasm | - | - | -
DKMPPDb_no_1_fwd_complex_formation | PAS_chr2-1_0422_folding -> DKMPPDb_no_1_fwd_complex | cytoplasm | - | - | -
DKMPPDa_no_1_fwd_complex_formation | PAS_chr2-2_0446_folding -> DKMPPDa_no_1_fwd_complex | cytoplasm | - | - | -
SERSECTRSm_no_1_fwd_complex_formation | PAS_chr1-4_0463_folding -> SERSECTRSm_no_1_fwd_complex | cytoplasm | - | - | -
APCADVS_no_1_fwd_complex_formation | PAS_chr2-1_0885_folding -> APCADVS_no_1_fwd_complex | cytoplasm | - | - | -
SLD_no_1_fwd_complex_formation | PAS_chr2-1_0360_folding -> SLD_no_1_fwd_complex | cytoplasm | - | - | -
SLD_no_1_rvs_complex_formation | PAS_chr2-1_0360_folding -> SLD_no_1_rvs_complex | cytoplasm | - | - | -
16MANASE_no_1_fwd_complex_formation | PAS_chr4_0790_folding -> 16MANASE_no_1_fwd_complex | cytoplasm | - | - | -
16MANASE_no_1_rvs_complex_formation | PAS_chr4_0790_folding -> 16MANASE_no_1_rvs_complex | cytoplasm | - | - | -
34HPPOR_no_1_fwd_complex_formation | PAS_chr4_0335_folding -> 34HPPOR_no_1_fwd_complex | cytoplasm | - | - | -
FLDO_no_1_fwd_complex_formation | PAS_chr3_0377_folding -> FLDO_no_1_fwd_complex | cytoplasm | - | - | -
FLDO_no_2_fwd_complex_formation | PAS_chr1-4_0139_folding -> FLDO_no_2_fwd_complex | cytoplasm | - | - | -
FTHFCLm_no_1_fwd_complex_formation | PAS_chr4_0247_folding -> FTHFCLm_no_1_fwd_complex | cytoplasm | - | - | -
NTP3_no_1_fwd_complex_formation | PAS_chr1-4_0015_folding -> NTP3_no_1_fwd_complex | cytoplasm | - | - | -
RNA_no_3_fwd_complex_formation | PAS_chr2-1_0223_folding -> RNA_no_3_fwd_complex | cytoplasm | - | - | -
RNA_no_5_fwd_complex_formation | PAS_chr2-2_0309_folding -> RNA_no_5_fwd_complex | cytoplasm | - | - | -
RNA_no_11_fwd_complex_formation | PAS_chr4_0344_folding -> RNA_no_11_fwd_complex | cytoplasm | - | - | -
ACACT9p_no_1_fwd_complex_formation | PAS_chr2-2_0267_folding -> ACACT9p_no_1_fwd_complex | cytoplasm | - | - | -
ACACT9p_no_3_fwd_complex_formation | PAS_chr1-3_0016_folding -> ACACT9p_no_3_fwd_complex | cytoplasm | - | - | -
LGTHL_no_1_fwd_complex_formation | PAS_chr4_0842_folding -> LGTHL_no_1_fwd_complex | cytoplasm | - | - | -
PDE1_no_2_fwd_complex_formation | PAS_chr1-4_0566_folding -> PDE1_no_2_fwd_complex | cytoplasm | - | - | -
13BGH_no_1_fwd_complex_formation | PAS_chr1-4_0082_folding -> 13BGH_no_1_fwd_complex | cytoplasm | - | - | -
3HAO_no_1_fwd_complex_formation | PAS_chr2-2_0311_folding -> 3HAO_no_1_fwd_complex | cytoplasm | - | - | -
AATA_no_1_fwd_complex_formation | PAS_chr1-4_0608_folding -> AATA_no_1_fwd_complex | cytoplasm | - | - | -
AATA_no_1_rvs_complex_formation | PAS_chr1-4_0608_folding -> AATA_no_1_rvs_complex | cytoplasm | - | - | -
ABTA_no_1_fwd_complex_formation | PAS_chr4_0677_folding -> ABTA_no_1_fwd_complex | cytoplasm | - | - | -
ABTA_no_2_fwd_complex_formation | PAS_chr2-1_0107_folding -> ABTA_no_2_fwd_complex | cytoplasm | - | - | -
ABUTDm_no_2_fwd_complex_formation | PAS_chr3_0987_folding -> ABUTDm_no_2_fwd_complex | cytoplasm | - | - | -
ABUTDm_no_3_fwd_complex_formation | PAS_chr4_0043_folding -> ABUTDm_no_3_fwd_complex | cytoplasm | - | - | -
ABUTDm_no_4_fwd_complex_formation | PAS_chr4_0470_folding -> ABUTDm_no_4_fwd_complex | cytoplasm | - | - | -
ACACT4p_no_1_fwd_complex_formation | PAS_chr2-2_0267_folding -> ACACT4p_no_1_fwd_complex | cytoplasm | - | - | -
ACACT4p_no_3_fwd_complex_formation | PAS_chr1-3_0016_folding -> ACACT4p_no_3_fwd_complex | cytoplasm | - | - | -
ACACT5p_no_1_fwd_complex_formation | PAS_chr2-2_0267_folding -> ACACT5p_no_1_fwd_complex | cytoplasm | - | - | -
ACACT5p_no_3_fwd_complex_formation | PAS_chr1-3_0016_folding -> ACACT5p_no_3_fwd_complex | cytoplasm | - | - | -
ACACT6p_no_1_fwd_complex_formation | PAS_chr2-2_0267_folding -> ACACT6p_no_1_fwd_complex | cytoplasm | - | - | -
ACACT6p_no_3_fwd_complex_formation | PAS_chr1-3_0016_folding -> ACACT6p_no_3_fwd_complex | cytoplasm | - | - | -
ACACT7p_no_1_fwd_complex_formation | PAS_chr2-2_0267_folding -> ACACT7p_no_1_fwd_complex | cytoplasm | - | - | -
ACACT7p_no_3_fwd_complex_formation | PAS_chr1-3_0016_folding -> ACACT7p_no_3_fwd_complex | cytoplasm | - | - | -
ACACT8p_no_1_fwd_complex_formation | PAS_chr2-2_0267_folding -> ACACT8p_no_1_fwd_complex | cytoplasm | - | - | -
ACACT8p_no_3_fwd_complex_formation | PAS_chr1-3_0016_folding -> ACACT8p_no_3_fwd_complex | cytoplasm | - | - | -
ACCOACr_no_1_fwd_complex_formation | PAS_chr1-4_0249_folding -> ACCOACr_no_1_fwd_complex | cytoplasm | - | - | -
ACCOACr_no_1_rvs_complex_formation | PAS_chr1-4_0249_folding -> ACCOACr_no_1_rvs_complex | cytoplasm | - | - | -
ACGAM6PS_no_1_fwd_complex_formation | PAS_chr4_0060_folding -> ACGAM6PS_no_1_fwd_complex | cytoplasm | - | - | -
ACGAM6PS_no_1_rvs_complex_formation | PAS_chr4_0060_folding -> ACGAM6PS_no_1_rvs_complex | cytoplasm | - | - | -
ACOATAm_no_4_fwd_complex_formation | PAS_chr2-1_0224_folding -> ACOATAm_no_4_fwd_complex | cytoplasm | - | - | -
ACOATAm_no_4_rvs_complex_formation | PAS_chr2-1_0224_folding -> ACOATAm_no_4_rvs_complex | cytoplasm | - | - | -
ACS_no_1_fwd_complex_formation | PAS_chr3_0403_folding -> ACS_no_1_fwd_complex | cytoplasm | - | - | -
ACS_no_2_fwd_complex_formation | PAS_chr2-1_0767_folding -> ACS_no_2_fwd_complex | cytoplasm | - | - | -
ADCL_no_1_fwd_complex_formation | PAS_chr4_0940_folding -> ADCL_no_1_fwd_complex | cytoplasm | - | - | -
ADCS_no_1_fwd_complex_formation | PAS_chr2-2_0075_folding -> ADCS_no_1_fwd_complex | cytoplasm | - | - | -
ADMDC_no_1_fwd_complex_formation | PAS_chr2-1_0202_folding -> ADMDC_no_1_fwd_complex | cytoplasm | - | - | -
ADNCYC_no_1_fwd_complex_formation | PAS_chr1-4_0566_folding -> ADNCYC_no_1_fwd_complex | cytoplasm | - | - | -
ADNCYC_no_2_fwd_complex_formation | PAS_chr4_0356_folding -> ADNCYC_no_2_fwd_complex | cytoplasm | - | - | -
ADNK1_no_1_fwd_complex_formation | PAS_chr2-2_0162_folding -> ADNK1_no_1_fwd_complex | cytoplasm | - | - | -
ADPT_no_1_fwd_complex_formation | PAS_chr3_1138_folding -> ADPT_no_1_fwd_complex | cytoplasm | - | - | -
ADSK_no_1_fwd_complex_formation | PAS_chr3_0667_folding -> ADSK_no_1_fwd_complex | cytoplasm | - | - | -
ADSL1r_no_1_fwd_complex_formation | PAS_chr2-2_0329_folding -> ADSL1r_no_1_fwd_complex | cytoplasm | - | - | -
ADSL1r_no_1_rvs_complex_formation | PAS_chr2-2_0329_folding -> ADSL1r_no_1_rvs_complex | cytoplasm | - | - | -
ADSL2r_no_1_fwd_complex_formation | PAS_chr2-2_0329_folding -> ADSL2r_no_1_fwd_complex | cytoplasm | - | - | -
ADSL2r_no_1_rvs_complex_formation | PAS_chr2-2_0329_folding -> ADSL2r_no_1_rvs_complex | cytoplasm | - | - | -
ADSS_no_1_fwd_complex_formation | PAS_chr4_0613_folding -> ADSS_no_1_fwd_complex | cytoplasm | - | - | -
AHCi_no_1_fwd_complex_formation | PAS_chr3_0890_folding -> AHCi_no_1_fwd_complex | cytoplasm | - | - | -
AICART_no_1_fwd_complex_formation | PAS_chr2-1_0660_folding -> AICART_no_1_fwd_complex | cytoplasm | - | - | -
AICART_no_1_rvs_complex_formation | PAS_chr2-1_0660_folding -> AICART_no_1_rvs_complex | cytoplasm | - | - | -
AIRCr_no_1_fwd_complex_formation | PAS_chr3_0085_folding -> AIRCr_no_1_fwd_complex | cytoplasm | - | - | -
AIRCr_no_1_rvs_complex_formation | PAS_chr3_0085_folding -> AIRCr_no_1_rvs_complex | cytoplasm | - | - | -
ALCD19y_no_1_fwd_complex_formation | PAS_chr3_0744_folding -> ALCD19y_no_1_fwd_complex | cytoplasm | - | - | -
ALCD19y_no_2_fwd_complex_formation | PAS_chr1-1_0360_folding -> ALCD19y_no_2_fwd_complex | cytoplasm | - | - | -
ALCD2x_no_1_fwd_complex_formation | PAS_chr3_0006_folding -> ALCD2x_no_1_fwd_complex | cytoplasm | - | - | -
ALCD2x_no_1_rvs_complex_formation | PAS_chr3_0006_folding -> ALCD2x_no_1_rvs_complex | cytoplasm | - | - | -
ALCD2x_no_2_fwd_complex_formation | PAS_chr1-1_0357_folding -> ALCD2x_no_2_fwd_complex | cytoplasm | - | - | -
ALCD2x_no_2_rvs_complex_formation | PAS_chr1-1_0357_folding -> ALCD2x_no_2_rvs_complex | cytoplasm | - | - | -
ALCD2x_no_3_fwd_complex_formation | PAS_chr4_0576_folding -> ALCD2x_no_3_fwd_complex | cytoplasm | - | - | -
ALCD2x_no_3_rvs_complex_formation | PAS_chr4_0576_folding -> ALCD2x_no_3_rvs_complex | cytoplasm | - | - | -
ALDD19x_no_1_fwd_complex_formation | PAS_chr2-1_0453_folding -> ALDD19x_no_1_fwd_complex | cytoplasm | - | - | -
ALDD2xm_no_2_fwd_complex_formation | PAS_chr3_0987_folding -> ALDD2xm_no_2_fwd_complex | cytoplasm | - | - | -
ALDD2xm_no_3_fwd_complex_formation | PAS_chr4_0043_folding -> ALDD2xm_no_3_fwd_complex | cytoplasm | - | - | -
ALDD2xm_no_4_fwd_complex_formation | PAS_chr4_0470_folding -> ALDD2xm_no_4_fwd_complex | cytoplasm | - | - | -
ALLTAHr_no_1_fwd_complex_formation | PAS_chr2-1_0749_folding -> ALLTAHr_no_1_fwd_complex | cytoplasm | - | - | -
ALLTAHr_no_1_rvs_complex_formation | PAS_chr2-1_0749_folding -> ALLTAHr_no_1_rvs_complex | cytoplasm | - | - | -
ALLTNr_no_1_fwd_complex_formation | PAS_chr1-3_0023_folding -> ALLTNr_no_1_fwd_complex | cytoplasm | - | - | -
ALLTNr_no_1_rvs_complex_formation | PAS_chr1-3_0023_folding -> ALLTNr_no_1_rvs_complex | cytoplasm | - | - | -
ALPHNH_no_1_fwd_complex_formation | PAS_chr4_0173_folding -> ALPHNH_no_1_fwd_complex | cytoplasm | - | - | -
AMID3_no_1_fwd_complex_formation | PAS_chr3_0283_folding -> AMID3_no_1_fwd_complex | cytoplasm | - | - | -
ANPRT_no_1_fwd_complex_formation | PAS_chr4_0294_folding -> ANPRT_no_1_fwd_complex | cytoplasm | - | - | -
ANS_no_1_fwd_complex_formation | PAS_chr3_0962_folding -> ANS_no_1_fwd_complex | cytoplasm | - | - | -
ANS_no_2_fwd_complex_formation | PAS_chr2-1_0158_folding -> ANS_no_2_fwd_complex | cytoplasm | - | - | -
ANS_no_3_fwd_complex_formation | PAS_chr2-2_0075_folding -> ANS_no_3_fwd_complex | cytoplasm | - | - | -
ARGN_no_1_fwd_complex_formation | PAS_chr2-2_0288_folding -> ARGN_no_1_fwd_complex | cytoplasm | - | - | -
ARGN_no_2_fwd_complex_formation | PAS_chr4_0684_folding -> ARGN_no_2_fwd_complex | cytoplasm | - | - | -
ARGSL_no_1_fwd_complex_formation | PAS_chr1-1_0389_folding -> ARGSL_no_1_fwd_complex | cytoplasm | - | - | -
ARGSL_no_1_rvs_complex_formation | PAS_chr1-1_0389_folding -> ARGSL_no_1_rvs_complex | cytoplasm | - | - | -
ARGSSr_no_1_fwd_complex_formation | PAS_chr3_0216_folding -> ARGSSr_no_1_fwd_complex | cytoplasm | - | - | -
ARGSSr_no_1_rvs_complex_formation | PAS_chr3_0216_folding -> ARGSSr_no_1_rvs_complex | cytoplasm | - | - | -
ARGTRS_no_1_fwd_complex_formation | PAS_chr3_0166_folding -> ARGTRS_no_1_fwd_complex | cytoplasm | - | - | -
ARGTRSm_no_1_fwd_complex_formation | PAS_chr3_0166_folding -> ARGTRSm_no_1_fwd_complex | cytoplasm | - | - | -
ASADi_no_1_fwd_complex_formation | PAS_chr3_0471_folding -> ASADi_no_1_fwd_complex | cytoplasm | - | - | -
ASNN_no_1_fwd_complex_formation | PAS_chr3_0591_folding -> ASNN_no_1_fwd_complex | cytoplasm | - | - | -
ASNS1_no_1_fwd_complex_formation | PAS_chr3_0675_folding -> ASNS1_no_1_fwd_complex | cytoplasm | - | - | -
ASNS1_no_2_fwd_complex_formation | PAS_chr3_0199_folding -> ASNS1_no_2_fwd_complex | cytoplasm | - | - | -
ASNTRS_no_1_fwd_complex_formation | PAS_chr1-1_0390_folding -> ASNTRS_no_1_fwd_complex | cytoplasm | - | - | -
ASPCT_no_1_fwd_complex_formation | PAS_chr2-2_0142_folding -> ASPCT_no_1_fwd_complex | cytoplasm | - | - | -
ASPKi_no_1_fwd_complex_formation | PAS_chr4_0150_folding -> ASPKi_no_1_fwd_complex | cytoplasm | - | - | -
ASPTA_no_1_fwd_complex_formation | PAS_chr4_0974_folding -> ASPTA_no_1_fwd_complex | cytoplasm | - | - | -
ASPTA_no_1_rvs_complex_formation | PAS_chr4_0974_folding -> ASPTA_no_1_rvs_complex | cytoplasm | - | - | -
ASPTAp_no_1_fwd_complex_formation | PAS_chr4_0974_folding -> ASPTAp_no_1_fwd_complex | cytoplasm | - | - | -
ASPTAp_no_1_rvs_complex_formation | PAS_chr4_0974_folding -> ASPTAp_no_1_rvs_complex | cytoplasm | - | - | -
ASPTRS_no_1_fwd_complex_formation | PAS_chr1-4_0095_folding -> ASPTRS_no_1_fwd_complex | cytoplasm | - | - | -
ATPATF1_no_1_fwd_complex_formation | PAS_chr1-1_0323_folding -> ATPATF1_no_1_fwd_complex | cytoplasm | - | - | -
ATPPRT_no_1_fwd_complex_formation | PAS_chr1-4_0234_folding -> ATPPRT_no_1_fwd_complex | cytoplasm | - | - | -
BACCL_no_1_fwd_complex_formation | PAS_chr3_0569_folding -> BACCL_no_1_fwd_complex | cytoplasm | - | - | -
BPNT_no_1_fwd_complex_formation | PAS_chr2-1_0547_folding -> BPNT_no_1_fwd_complex | cytoplasm | - | - | -
C3STDH1_no_1_fwd_complex_formation | PAS_chr1-4_0604_folding -> C3STDH1_no_1_fwd_complex | cytoplasm | - | - | -
C3STKR1_no_1_fwd_complex_formation | PAS_chr2-1_0628_folding -> C3STKR1_no_1_fwd_complex | cytoplasm | - | - | -
CBPS_no_2_fwd_complex_formation | PAS_chr2-2_0142_folding -> CBPS_no_2_fwd_complex | cytoplasm | - | - | -
CHOLK_no_1_fwd_complex_formation | PAS_chr1-4_0390_folding -> CHOLK_no_1_fwd_complex | cytoplasm | - | - | -
CHORM_no_1_fwd_complex_formation | PAS_chr4_0437_folding -> CHORM_no_1_fwd_complex | cytoplasm | - | - | -
CHORM_no_2_fwd_complex_formation | PAS_chr4_0050_folding -> CHORM_no_2_fwd_complex | cytoplasm | - | - | -
CHORS_no_1_fwd_complex_formation | PAS_chr2-1_0637_folding -> CHORS_no_1_fwd_complex | cytoplasm | - | - | -
CHRPL_no_1_fwd_complex_formation | PAS_chr2-2_0075_folding -> CHRPL_no_1_fwd_complex | cytoplasm | - | - | -
CHRPL_no_2_fwd_complex_formation | PAS_chr3_0962_folding -> CHRPL_no_2_fwd_complex | cytoplasm | - | - | -
CPPPGO_no_1_fwd_complex_formation | PAS_chr3_0943_folding -> CPPPGO_no_1_fwd_complex | cytoplasm | - | - | -
CSNATr_no_1_fwd_complex_formation | PAS_chr1-4_0074_folding -> CSNATr_no_1_fwd_complex | cytoplasm | - | - | -
CSNATr_no_1_rvs_complex_formation | PAS_chr1-4_0074_folding -> CSNATr_no_1_rvs_complex | cytoplasm | - | - | -
CSNATr_no_2_fwd_complex_formation | PAS_chr3_0761_folding -> CSNATr_no_2_fwd_complex | cytoplasm | - | - | -
CSNATr_no_2_rvs_complex_formation | PAS_chr3_0761_folding -> CSNATr_no_2_rvs_complex | cytoplasm | - | - | -
CSND_no_1_fwd_complex_formation | PAS_chr2-1_0047_folding -> CSND_no_1_fwd_complex | cytoplasm | - | - | -
CYSTGL_no_1_fwd_complex_formation | PAS_chr1-4_0489_folding -> CYSTGL_no_1_fwd_complex | cytoplasm | - | - | -
CYSTL_no_1_fwd_complex_formation | PAS_chr2-1_0358_folding -> CYSTL_no_1_fwd_complex | cytoplasm | - | - | -
CYSTS_no_1_fwd_complex_formation | PAS_chr2-2_0137_folding -> CYSTS_no_1_fwd_complex | cytoplasm | - | - | -
CYTD_no_1_fwd_complex_formation | PAS_chr3_0726_folding -> CYTD_no_1_fwd_complex | cytoplasm | - | - | -
CYTDK2_no_1_fwd_complex_formation | PAS_chr2-1_0770_folding -> CYTDK2_no_1_fwd_complex | cytoplasm | - | - | -
CYTK1_no_1_fwd_complex_formation | PAS_chr2-1_0543_folding -> CYTK1_no_1_fwd_complex | cytoplasm | - | - | -
CYTK1_no_1_rvs_complex_formation | PAS_chr2-1_0543_folding -> CYTK1_no_1_rvs_complex | cytoplasm | - | - | -
CYTK2_no_1_fwd_complex_formation | PAS_chr2-1_0543_folding -> CYTK2_no_1_fwd_complex | cytoplasm | - | - | -
CYTK2_no_1_rvs_complex_formation | PAS_chr2-1_0543_folding -> CYTK2_no_1_rvs_complex | cytoplasm | - | - | -
DADK_no_1_fwd_complex_formation | PAS_chr3_0257_folding -> DADK_no_1_fwd_complex | cytoplasm | - | - | -
DADK_no_1_rvs_complex_formation | PAS_chr3_0257_folding -> DADK_no_1_rvs_complex | cytoplasm | - | - | -
DAGPYP_PP_no_3_fwd_complex_formation | PAS_chr3_0512_folding -> DAGPYP_PP_no_3_fwd_complex | cytoplasm | - | - | -
DAGPYPer_PP_no_2_fwd_complex_formation | PAS_chr3_0512_folding -> DAGPYPer_PP_no_2_fwd_complex | cytoplasm | - | - | -
DB4PS_no_1_fwd_complex_formation | PAS_chr3_0167_folding -> DB4PS_no_1_fwd_complex | cytoplasm | - | - | -
DDPA_no_1_fwd_complex_formation | PAS_chr1-4_0218_folding -> DDPA_no_1_fwd_complex | cytoplasm | - | - | -
DDPA_no_2_fwd_complex_formation | PAS_chr3_0936_folding -> DDPA_no_2_fwd_complex | cytoplasm | - | - | -
DDPA_no_3_fwd_complex_formation | PAS_chr2-1_0473_folding -> DDPA_no_3_fwd_complex | cytoplasm | - | - | -
DGK1_no_1_fwd_complex_formation | PAS_chr2-2_0219_folding -> DGK1_no_1_fwd_complex | cytoplasm | - | - | -
DGK1_no_1_rvs_complex_formation | PAS_chr2-2_0219_folding -> DGK1_no_1_rvs_complex | cytoplasm | - | - | -
DHAK_no_1_fwd_complex_formation | PAS_chr3_0841_folding -> DHAK_no_1_fwd_complex | cytoplasm | - | - | -
DHFRi_no_1_fwd_complex_formation | PAS_chr1-4_0697_folding -> DHFRi_no_1_fwd_complex | cytoplasm | - | - | -
DHFS_no_1_fwd_complex_formation | PAS_chr1-4_0009_folding -> DHFS_no_1_fwd_complex | cytoplasm | - | - | -
DHFS_no_2_fwd_complex_formation | PAS_chr4_0196_folding -> DHFS_no_2_fwd_complex | cytoplasm | - | - | -
DHNPAm_no_1_fwd_complex_formation | PAS_chr2-2_0302_folding -> DHNPAm_no_1_fwd_complex | cytoplasm | - | - | -
DHORTS_no_1_fwd_complex_formation | PAS_chr2-2_0142_folding -> DHORTS_no_1_fwd_complex | cytoplasm | - | - | -
DHORTS_no_1_rvs_complex_formation | PAS_chr2-2_0142_folding -> DHORTS_no_1_rvs_complex | cytoplasm | - | - | -
DHORTS_no_2_fwd_complex_formation | PAS_chr2-1_0593_folding -> DHORTS_no_2_fwd_complex | cytoplasm | - | - | -
DHORTS_no_2_rvs_complex_formation | PAS_chr2-1_0593_folding -> DHORTS_no_2_rvs_complex | cytoplasm | - | - | -
DHQS_no_1_fwd_complex_formation | PAS_chr3_0506_folding -> DHQS_no_1_fwd_complex | cytoplasm | - | - | -
DHQTi_no_1_fwd_complex_formation | PAS_chr3_0506_folding -> DHQTi_no_1_fwd_complex | cytoplasm | - | - | -
DIPS_no_1_fwd_complex_formation | PAS_chr2-1_0577_folding -> DIPS_no_1_fwd_complex | cytoplasm | - | - | -
DMATT_no_1_fwd_complex_formation | PAS_chr1-4_0314_folding -> DMATT_no_1_fwd_complex | cytoplasm | - | - | -
DMATT_no_2_fwd_complex_formation | PAS_chr3_1007_folding -> DMATT_no_2_fwd_complex | cytoplasm | - | - | -
DPMVD_no_1_fwd_complex_formation | PAS_chr1-4_0003_folding -> DPMVD_no_1_fwd_complex | cytoplasm | - | - | -
DPR_no_1_fwd_complex_formation | PAS_chr4_0968_folding -> DPR_no_1_fwd_complex | cytoplasm | - | - | -
DTMPK_no_1_fwd_complex_formation | PAS_chr3_0262_folding -> DTMPK_no_1_fwd_complex | cytoplasm | - | - | -
DTMPK_no_1_rvs_complex_formation | PAS_chr3_0262_folding -> DTMPK_no_1_rvs_complex | cytoplasm | - | - | -
DUTPDP_no_1_fwd_complex_formation | PAS_chr3_1255_folding -> DUTPDP_no_1_fwd_complex | cytoplasm | - | - | -
DUTPDP_no_2_fwd_complex_formation | PAS_chr2-1_0478_folding -> DUTPDP_no_2_fwd_complex | cytoplasm | - | - | -
ECOAH11p_no_2_fwd_complex_formation | PAS_chr4_0338_folding -> ECOAH11p_no_2_fwd_complex | cytoplasm | - | - | -
ECOAH11p_no_2_rvs_complex_formation | PAS_chr4_0338_folding -> ECOAH11p_no_2_rvs_complex | cytoplasm | - | - | -
ECOAH4p_no_2_fwd_complex_formation | PAS_chr4_0338_folding -> ECOAH4p_no_2_fwd_complex | cytoplasm | - | - | -
ECOAH4p_no_2_rvs_complex_formation | PAS_chr4_0338_folding -> ECOAH4p_no_2_rvs_complex | cytoplasm | - | - | -
ECOAH5p_no_2_fwd_complex_formation | PAS_chr4_0338_folding -> ECOAH5p_no_2_fwd_complex | cytoplasm | - | - | -
ECOAH5p_no_2_rvs_complex_formation | PAS_chr4_0338_folding -> ECOAH5p_no_2_rvs_complex | cytoplasm | - | - | -
ECOAH6p_no_2_fwd_complex_formation | PAS_chr4_0338_folding -> ECOAH6p_no_2_fwd_complex | cytoplasm | - | - | -
ECOAH6p_no_2_rvs_complex_formation | PAS_chr4_0338_folding -> ECOAH6p_no_2_rvs_complex | cytoplasm | - | - | -
ECOAH7p_no_2_fwd_complex_formation | PAS_chr4_0338_folding -> ECOAH7p_no_2_fwd_complex | cytoplasm | - | - | -
ECOAH7p_no_2_rvs_complex_formation | PAS_chr4_0338_folding -> ECOAH7p_no_2_rvs_complex | cytoplasm | - | - | -
ECOAH8p_no_2_fwd_complex_formation | PAS_chr4_0338_folding -> ECOAH8p_no_2_fwd_complex | cytoplasm | - | - | -
ECOAH8p_no_2_rvs_complex_formation | PAS_chr4_0338_folding -> ECOAH8p_no_2_rvs_complex | cytoplasm | - | - | -